Gut microbiome atlas model msp_0244: Streptomycin biosynthesis
Organism: [Ruminococcus] sp. CAG:60 / Blautia sp. 2789STDY5608836 (metagenomic species pangenome msp_0244)
8 reactions.
The model file names no subsystems; reactions are grouped by the subsystem or pathway that their identifiers have in BiGG, VMH, KEGG or MetaCyc, so a group may be only a fragment of its pathway.

- ATP + D-Glucose => ADP + D-glucose-6-phosphate in the cytosol. ATP:D-glucose 6-phosphotransferase (EC 2.7.1.1, 2.7.1.2), no gene assigned.
- D-glucose-6-phosphate <=> Inositol 3-phosphate in the cytosol. 1D-myo-inositol-3-phosphate lyase (isomerizing) (EC 5.5.1.4), no gene assigned.
- H2O + Inositol 3-phosphate => Phosphate + H+ + L-Inositol in the cytosol. 1D-myo-Inositol 3-phosphate phosphahydrolase (EC 3.1.3.25), no gene assigned.
- NADH + H+ + 2-Inosose => NAD + L-Inositol in the cytosol. myo-Inositol:NAD+ 2-oxidoreductase (EC 1.1.1.18), no gene assigned.
- Glucose-1-phosphate + TTP <=> PPi + dTDPglucose in the cytosol. dTTP:alpha-D-glucose-1-phosphate thymidylyltransferase (EC 2.7.7.24, 2.7.7.33), no gene assigned.
- dTDPglucose => H2O + dTDP-4-oxo-6-deoxy-D-glucose in the cytosol. dTDPglucose 4,6-hydro-lyase (EC 4.2.1.46), no gene assigned.
- dTDP-4-oxo-6-deoxy-D-glucose <=> dTDP-4-oxo-L-rhamnose in the cytosol. dTDP-4-dehydro-6-deoxy-D-glucose 3,5-epimerase (EC 5.1.3.13), no gene assigned.
- NADPH + H+ + dTDP-4-oxo-L-rhamnose => NADP + dTDP-rhamnose in the cytosol. dTDP-6-deoxy-L-mannose:NADP+ 4-oxidoreductase (EC 1.1.1.133), no gene assigned.